# Nonribosomal peptide structures - Mannheimia haemolytica 89010807N lktA-
KEGG pathway mhay01054
Organism: Mannheimia haemolytica 89010807N lktA- (Prokaryotes > Bacteria > other Gammaproteobacteria > Mannheimia)
Derived from the reference map by orthology, which does not show that the pathway is active here.
Class: Metabolism > Metabolism of terpenoids and polyketides

Genes
VK67_12940: aspartate racemase [K01779; EC 5.1.1.13]
